# Metabolic pathways - Streptococcus sanguinis (part 4 of 5)
KEGG pathway ssa01100
Organism: Streptococcus sanguinis (Prokaryotes > Bacteria > Bacilli > Streptococcus)
The steps and any description are KEGG's general ones. This genome's genes are matched to them by orthology.

Further reactions:
  Pyruvate <=> Acetyl phosphate. Pyruvate + Orthophosphate + Oxygen <=> Acetyl phosphate + Hydrogen peroxide + CO2 (R00207, EC 1.2.3.3). Catalysed by pyruvate oxidase: spxB (SSA_0391).
  Acetyl phosphate <=> Acetate. Acetyl phosphate + H2O <=> Acetate + Orthophosphate (R00317, EC 3.6.1.7). Catalysed by acylphosphatase: acyP (SSA_1791).
  Pyruvate <=> Acetyl-CoA. Pyruvate + CoA + NAD+ <=> Acetyl-CoA + CO2 + NADH + H+ (R00209, EC 1.2.1.104). Catalysed by pyruvate dehydrogenase E1 component subunit alpha: acoA (SSA_1178); pyruvate dehydrogenase E1 component subunit beta: acoB (SSA_1176); dihydrolipoyl dehydrogenase: pdhD, acoL; pyruvate dehydrogenase E2 component (dihydrolipoyllysine-residue acetyltransferase): pdhC (SSA_1140), acoC (SSA_1175).
  Pyruvate <=> Acetyl-CoA. Acetyl-CoA + Formate <=> CoA + Pyruvate (R00212, EC 2.3.1.54). Catalysed by formate C-acetyltransferase: SSA_0342.
  Pyruvate <=> (S)-Lactate. (S)-Lactate + NAD+ <=> Pyruvate + NADH + H+ (R00703, EC 1.1.1.27). Catalysed by L-lactate dehydrogenase: ldh (SSA_1221).
  Pyruvate <=> L-Cysteine. L-Cysteine + H2O <=> Hydrogen sulfide + Pyruvate + Ammonia (R00782, EC 4.4.1.13). Catalysed by cysteine-S-conjugate beta-lyase: SSA_1736.
  L-Cystine <=> Thiocysteine. L-Cystine + H2O <=> Pyruvate + Ammonia + Thiocysteine (R02408, EC 4.4.1.13). Catalysed by cysteine-S-conjugate beta-lyase: SSA_1736.
  D-Alanine <=> D-Alanyl-D-alanine. ATP + 2 D-Alanine <=> ADP + Orthophosphate + D-Alanyl-D-alanine (R01150, EC 6.3.2.4). Catalysed by D-alanine-D-alanine ligase: ddlA (SSA_0691).
  D-Alanine <=> O-D-Alanyl-poly(ribitol phosphate). ATP + D-Alanine + Poly(ribitol phosphate) <=> AMP + Diphosphate + O-D-Alanyl-poly(ribitol phosphate) (R02718, EC 6.1.1.13). Catalysed by D-alanine--poly(phosphoribitol) ligase subunit 1: dltA (SSA_2334); D-alanine--poly(phosphoribitol) ligase subunit 2: dltC (SSA_2332).
  L-Cysteine <=> D-Cysteine (R00903, EC 5.1.1.10). Catalysed by amino-acid racemase: SSA_0042.
  L-Cysteine + [Enzyme]-cysteine <=> [Enzyme]-S-sulfanylcysteine. [Enzyme]-cysteine + L-Cysteine <=> [Enzyme]-S-sulfanylcysteine + L-Alanine (R07460, EC 2.8.1.7). Catalysed by cysteine desulfurase: SSA_1057, SSA_1213.
  Phosphoenolpyruvate <=> Pyruvate. Nucleoside triphosphate + Pyruvate <=> NDP + Phosphoenolpyruvate (R02320, EC 2.7.1.40). Catalysed by pyruvate kinase: pykF.
  L-Threonine <=> L-Threonine O-3-phosphate. L-Threonine + ATP <=> L-Threonine O-3-phosphate + ADP (R06531, EC 2.7.1.177). Catalysed by L-threonine kinase: pduX (SSA_0511).
  2-Oxoglutarate <=> Succinyl-CoA. 2-Oxoglutarate + CoA + NAD+ <=> Succinyl-CoA + CO2 + NADH + H+ (R08549, EC 1.2.1.105). Catalysed by dihydrolipoyl dehydrogenase: pdhD, acoL.
  L-Glutamine <=> D-Glutamine (R00579, EC 5.1.1.10). Catalysed by amino-acid racemase: SSA_0042.
  (S)-Malate <=> (S)-Lactate. (S)-Malate <=> (S)-Lactate + CO2 (R11074, EC 4.1.1.101). Catalysed by malolactic enzyme: mleS (SSA_0297).
  5'-Methylthioadenosine <=> 5'-S-Methyl-5'-thioinosine. 5'-Methylthioadenosine + H2O <=> 5'-S-Methyl-5'-thioinosine + Ammonia (R09660, EC 3.5.4.31). Catalysed by 5-methylthioadenosine/S-adenosylhomocysteine deaminase: SSA_0378.
  2-Hydroxy-6-oxoocta-2,4,7-trienoate <=> 3-Vinylcatechol. 3-Vinylcatechol + Oxygen <=> 2-Hydroxy-6-oxoocta-2,4,7-trienoate (R05404, EC 1.13.11.2). Catalysed by catechol 2,3-dioxygenase: SSA_1584.
  GTP <=> Guanosine 3'-diphosphate 5'-triphosphate. ATP + GTP <=> AMP + Guanosine 3'-diphosphate 5'-triphosphate (R00429, EC 2.7.6.5). Catalysed by GTP diphosphokinase / guanosine-3',5'-bis(diphosphate) 3'-diphosphatase: relA (SSA_0250); GTP pyrophosphokinase: SSA_1210, SSA_1795.
  Guanosine 3',5'-bis(diphosphate) <=> GDP. Guanosine 3',5'-bis(diphosphate) + H2O <=> GDP + Diphosphate (R00336, EC 3.1.7.2). Catalysed by GTP diphosphokinase / guanosine-3',5'-bis(diphosphate) 3'-diphosphatase: relA.
  GDP <=> GTP. GTP + Pyruvate <=> GDP + Phosphoenolpyruvate (R00430, EC 2.7.1.40). Catalysed by pyruvate kinase: pykF.
  Guanine <=> GMP. GMP + Diphosphate <=> Guanine + 5-Phospho-alpha-D-ribose 1-diphosphate (R01229, EC 2.4.2.22, 2.4.2.8). Catalysed by hypoxanthine phosphoribosyltransferase: hpt (SSA_0014); xanthine phosphoribosyltransferase: xpt (SSA_1134).
  Xanthine <=> Xanthosine 5'-phosphate. Xanthosine 5'-phosphate + Diphosphate <=> Xanthine + 5-Phospho-alpha-D-ribose 1-diphosphate (R02142, EC 2.4.2.22, 2.4.2.8). Catalysed by hypoxanthine phosphoribosyltransferase: hpt; xanthine phosphoribosyltransferase: xpt.
  Xanthosine <=> Xanthine. Xanthosine + Orthophosphate <=> Xanthine + alpha-D-Ribose 1-phosphate (R02297, EC 2.4.2.1). Catalysed by purine-nucleoside phosphorylase: punA; purine-nucleoside phosphorylase: deoD, SSA_2046.
  dGTP <=> dGMP. dGTP + H2O <=> dGMP + Diphosphate (R01855, EC 3.6.1.-). Catalysed by XTP/dITP diphosphohydrolase: SSA_1783.
  Deoxyguanosine <=> Guanine. Deoxyguanosine + Orthophosphate <=> Guanine + 2-Deoxy-D-ribose 1-phosphate (R01969, EC 2.4.2.1). Catalysed by purine-nucleoside phosphorylase: punA; purine-nucleoside phosphorylase: deoD, SSA_2046.
  GTP <=> dGTP. GTP + Formate <=> dGTP + CO2 + H2O (R11633, EC 1.1.98.6). Catalysed by ribonucleoside-triphosphate reductase (formate): nrdD (SSA_2230).
  Dihydrofolate <=> Folate. Dihydrofolate + NAD+ <=> Folate + NADH + H+ (R02235, EC 1.5.1.3). Catalysed by dihydrofolate reductase: dfrA.
  Folate <=> Tetrahydrofolate. Tetrahydrofolate + 2 NAD+ <=> Folate + 2 NADH + 2 H+ (R00937, EC 1.5.1.3). Catalysed by dihydrofolate reductase: dfrA.
  Tetrahydrofolate <=> Folinic acid. Folinic acid + L-Glutamate <=> Tetrahydrofolate + N-Formyl-L-glutamate (R03189, EC 2.1.2.5). Catalysed by glutamate formiminotransferase / 5-formyltetrahydrofolate cyclo-ligase: SSA_0434.
  Folinic acid <=> 5,10-Methenyltetrahydrofolate. ATP + Folinic acid + H+ <=> ADP + Orthophosphate + 5,10-Methenyltetrahydrofolate (R02301, EC 6.3.3.2). Catalysed by glutamate formiminotransferase / 5-formyltetrahydrofolate cyclo-ligase: SSA_0434; 5-formyltetrahydrofolate cyclo-ligase: SSA_2171.
  Tetrahydrofolate <=> 10-Formyltetrahydrofolate. L-Methionyl-tRNA + 10-Formyltetrahydrofolate <=> Tetrahydrofolate + N-Formylmethionyl-tRNA (R03940, EC 2.1.2.9). Catalysed by methionyl-tRNA formyltransferase: fmt (SSA_1848).
  Tetrahydrofolate <=> 5,10-Methenyltetrahydrofolate. 5'-Phosphoribosylglycinamide + 5,10-Methenyltetrahydrofolate + H2O <=> 5'-Phosphoribosyl-N-formylglycinamide + Tetrahydrofolate (R04326, EC 2.1.2.2). Catalysed by phosphoribosylglycinamide formyltransferase 1: purN.
  Folate <=> Tetrahydrofolate. Tetrahydrofolate + 2 NADP+ <=> Folate + 2 NADPH + 2 H+ (R00940, EC 1.5.1.3). Catalysed by dihydrofolate reductase: dfrA.
  Dihydrofolate <=> Folate. Dihydrofolate + NADP+ <=> Folate + NADPH + H+ (R02236, EC 1.5.1.3). Catalysed by dihydrofolate reductase: dfrA.
  L-Methionine <=> Methanethiol. O-Acetyl-L-homoserine + Methanethiol <=> L-Methionine + Acetate (R00651, EC 2.5.1.49). Catalysed by O-acetylhomoserine (thiol)-lyase: cysD (SSA_0855).
  P1,P4-Bis(5'-adenosyl)tetraphosphate <=> ADP. P1,P4-Bis(5'-adenosyl)tetraphosphate + H2O <=> 2 ADP (R00125, EC 3.6.1.41). Catalysed by bis(5'-nucleosyl)-tetraphosphatase (symmetrical): SSA_0579.
  Adenosine <=> Adenine. Adenosine + Orthophosphate <=> Adenine + alpha-D-Ribose 1-phosphate (R01561, EC 2.4.2.1). Catalysed by purine-nucleoside phosphorylase: punA; purine-nucleoside phosphorylase: deoD, SSA_2046.
  AMP <=> Adenine. AMP + Diphosphate <=> Adenine + 5-Phospho-alpha-D-ribose 1-diphosphate (R00190, EC 2.4.2.7). Catalysed by adenine phosphoribosyltransferase: apt (SSA_1421).
  dATP <=> dADP. dATP + Pyruvate <=> dADP + Phosphoenolpyruvate (R01138, EC 2.7.1.40). Catalysed by pyruvate kinase: pykF.
  dADP <=> dAMP. ATP + dAMP <=> ADP + dADP (R01547, EC 2.7.4.3). Catalysed by adenylate kinase: adk.
  Deoxyadenosine <=> Adenine. Deoxyadenosine + Orthophosphate <=> Adenine + 2-Deoxy-D-ribose 1-phosphate (R02557, EC 2.4.2.1). Catalysed by purine-nucleoside phosphorylase: punA; purine-nucleoside phosphorylase: deoD, SSA_2046.
  ATP <=> dATP. ATP + Formate <=> dATP + CO2 + H2O (R11634, EC 1.1.98.6). Catalysed by ribonucleoside-triphosphate reductase (formate): nrdD.
  L-Methionine <=> L-Methionine S-oxide. L-Methionine + Thioredoxin disulfide + H2O <=> L-Methionine S-oxide + Thioredoxin (R02025, EC 1.8.4.14). Catalysed by L-methionine (R)-S-oxide reductase: SSA_0996.
  Cob(I)yrinate a,c diamide <=> Adenosyl cobyrinate a,c diamide. Cob(I)yrinate a,c diamide + ATP <=> Adenosyl cobyrinate a,c diamide + Triphosphate (R05220, EC 2.5.1.17). Catalysed by cob(I)alamin adenosyltransferase: SSA_0482, SSA_0513.
  1-(5'-Phosphoribosyl)-5-amino-4-imidazolecarboxamide <=> 5-Amino-4-imidazolecarboxyamide. 1-(5'-Phosphoribosyl)-5-amino-4-imidazolecarboxamide + Diphosphate <=> 5-Amino-4-imidazolecarboxyamide + 5-Phospho-alpha-D-ribose 1-diphosphate (R04378, EC 2.4.2.7). Catalysed by adenine phosphoribosyltransferase: apt.
  Hypoxanthine <=> Deoxyinosine. Deoxyinosine + Orthophosphate <=> Hypoxanthine + 2-Deoxy-D-ribose 1-phosphate (R02748, EC 2.4.2.1). Catalysed by purine-nucleoside phosphorylase: punA; purine-nucleoside phosphorylase: deoD, SSA_2046.
  IMP <=> Hypoxanthine. IMP + Diphosphate <=> Hypoxanthine + 5-Phospho-alpha-D-ribose 1-diphosphate (R01132, EC 2.4.2.8). Catalysed by hypoxanthine phosphoribosyltransferase: hpt.
  Dimethylallyl diphosphate <=> tRNA containing 6-isopentenyladenosine. Dimethylallyl diphosphate + tRNA adenine <=> Diphosphate + tRNA containing 6-isopentenyladenosine (R01122, EC 2.5.1.75). Catalysed by tRNA dimethylallyltransferase: miaA (SSA_1433).
  3-Methyl-2-oxobutanoic acid <=> L-Valine. L-Valine + Pyruvate <=> 3-Methyl-2-oxobutanoic acid + L-Alanine (R01215, EC 2.6.1.66). Catalysed by alanine-synthesizing transaminase: SSA_0564.
  2-Oxobutanoate <=> Propanoyl-CoA. 2-Oxobutanoate + CoA <=> Propanoyl-CoA + Formate (R06987, EC 2.3.1.54). Catalysed by formate C-acetyltransferase: SSA_0342.
  D-Fructose <=> D-Fructose 6-phosphate. ATP + D-Fructose <=> ADP + D-Fructose 6-phosphate (R00760, EC 2.7.1.4). Catalysed by fructokinase: scrK (SSA_0457).
  D-Fructose 1-phosphate <=> Glycerone phosphate. D-Fructose 1-phosphate <=> Glycerone phosphate + D-Glyceraldehyde (R02568, EC 4.1.2.13). Catalysed by fructose-bisphosphate aldolase, class II: fba.
  D-Fructose 1-phosphate <=> D-Fructose 1,6-bisphosphate. ATP + D-Fructose 1-phosphate <=> ADP + D-Fructose 1,6-bisphosphate (R13203, EC 2.7.1.56). Catalysed by 1-phosphofructokinase: fruB (SSA_1081).
  D-Mannose <=> D-Mannose 6-phosphate. Protein N(pi)-phospho-L-histidine + D-Mannose <=> Protein histidine + D-Mannose 6-phosphate (R02630, EC 2.7.1.191). Catalysed by mannose PTS system EIIA component: SSA_0057; mannose PTS system EIIAB component: SSA_1918; mannose PTS system EIIC component: SSA_0055, SSA_0221, SSA_1919; mannose PTS system EIID component: SSA_0056, SSA_1920.
  D-Fructose <=> D-Fructose 1-phosphate. Protein N(pi)-phospho-L-histidine + D-Fructose <=> Protein histidine + D-Fructose 1-phosphate (R03232, EC 2.7.1.202). Catalysed by fructose PTS system EIIBC or EIIC component: fruA (SSA_1082).
  alpha-D-Glucose <=> beta-D-Glucose (R01602, EC 5.1.3.3). Catalysed by aldose 1-epimerase: galM.
  beta-D-Glucose <=> beta-D-Glucose 6-phosphate. ATP + beta-D-Glucose <=> ADP + beta-D-Glucose 6-phosphate (R01600, EC 2.7.1.2). Catalysed by glucokinase: glcK.
  CMP <=> Cytidine. CMP + H2O <=> Cytidine + Orthophosphate (R00511, EC 3.1.3.-). Catalysed by pyrimidine 5'-nucleotidase: SSA_1311.
  Cytidine <=> Uridine. Cytidine + H2O <=> Uridine + Ammonia (R01878, EC 3.5.4.5). Catalysed by cytidine deaminase: cdd (SSA_1037).
  Cytidine <=> Cytosine. Cytidine + Orthophosphate <=> Cytosine + alpha-D-Ribose 1-phosphate (R02296, EC 2.4.2.2). Catalysed by pyrimidine-nucleoside phosphorylase: pdp.
  CMP <=> Cytidine. ATP + Cytidine <=> ADP + CMP (R00513, EC 2.7.1.48). Catalysed by uridine kinase: SSA_0105, udK (SSA_0966).
  CMP <=> Cytidine. UTP + Cytidine <=> UDP + CMP (R00516). Catalysed by uridine kinase: SSA_0105, udK.
  CMP <=> Cytidine. GTP + Cytidine <=> GDP + CMP (R00517, EC 2.7.1.48). Catalysed by uridine kinase: SSA_0105, udK.
  CMP <=> Cytidine. dATP + Cytidine <=> dADP + CMP (R01548). Catalysed by uridine kinase: SSA_0105, udK.
  CMP <=> Cytidine. dGTP + Cytidine <=> dGDP + CMP (R02091). Catalysed by uridine kinase: SSA_0105, udK.
  CMP <=> Cytidine. dCTP + Cytidine <=> dCDP + CMP (R02371). Catalysed by uridine kinase: SSA_0105, udK.
  CMP <=> Cytidine. dUTP + Cytidine <=> dUDP + CMP (R02372). Catalysed by uridine kinase: SSA_0105, udK.
  CDP <=> CMP. ATP + CMP <=> ADP + CDP (R00512, EC 2.7.4.25). Catalysed by CMP/dCMP kinase: cmk (SSA_1501).
  dUDP <=> dUMP. ATP + dUMP <=> ADP + dUDP (R02098, EC 2.7.4.9). Catalysed by dTMP kinase: tmk.
  dUMP <=> dCMP. dCMP + H2O <=> dUMP + Ammonia (R01663, EC 3.5.4.12). Catalysed by dCMP deaminase: comEB (SSA_1497).
  dUTP <=> UTP. UTP + Formate <=> dUTP + CO2 + H2O (R11635, EC 1.1.98.6). Catalysed by ribonucleoside-triphosphate reductase (formate): nrdD.
  CTP <=> dCTP. CTP + Formate <=> dCTP + CO2 + H2O (R11636, EC 1.1.98.6). Catalysed by ribonucleoside-triphosphate reductase (formate): nrdD.
  L-Serine <=> D-Serine (R00589, EC 5.1.1.10). Catalysed by amino-acid racemase: SSA_0042.
  L-Serine <=> Dehydroalanine. L-Serine <=> Dehydroalanine + H2O (R00590, EC 4.3.1.17). Catalysed by L-serine dehydratase: sdaB, sdaA.
  L-Serine <=> 5,10-Methylenetetrahydromethanopterin. L-Serine + 5,6,7,8-Tetrahydromethanopterin <=> 5,10-Methylenetetrahydromethanopterin + Glycine + H2O (R09099, EC 2.1.2.1). Catalysed by glycine hydroxymethyltransferase: glyA.
  Chitobiose <=> N-Acetyl-D-glucosamine. Chitobiose + H2O <=> 2 N-Acetyl-D-glucosamine (R00022, EC 3.2.1.52). Catalysed by beta-N-acetylhexosaminidase: SSA_1065; hexosaminidase: SSA_1144.
  Hydroxyproline <=> L-1-Pyrroline-3-hydroxy-5-carboxylate. Hydroxyproline + NAD+ <=> L-1-Pyrroline-3-hydroxy-5-carboxylate + NADH + H+ (R03291, EC 1.5.1.2). Catalysed by pyrroline-5-carboxylate reductase: proC.
  Hydroxyproline <=> L-1-Pyrroline-3-hydroxy-5-carboxylate. Hydroxyproline + NADP+ <=> L-1-Pyrroline-3-hydroxy-5-carboxylate + NADPH + H+ (R03293, EC 1.5.1.2). Catalysed by pyrroline-5-carboxylate reductase: proC.
  alpha-D-Ribose 1-phosphate <=> D-Ribose 5-phosphate (R01057, EC 5.4.2.2, 5.4.2.7). Catalysed by phosphoglucomutase: pgm; phosphopentomutase: deoB (SSA_1260).
  UMP <=> Uridine. UMP + H2O <=> Uridine + Orthophosphate (R00963, EC 3.1.3.-). Catalysed by pyrimidine 5'-nucleotidase: SSA_1311.
  UMP <=> Uracil. UMP + Diphosphate <=> Uracil + 5-Phospho-alpha-D-ribose 1-diphosphate (R00966, EC 2.4.2.9). Catalysed by uracil phosphoribosyltransferase: upp (SSA_1732); pyrimidine operon attenuation protein / uracil phosphoribosyltransferase: pyrR (SSA_1345).
  UMP <=> Uridine. UTP + Uridine <=> UDP + UMP (R00967). Catalysed by uridine kinase: SSA_0105, udK.
  UMP <=> Uridine. GTP + Uridine <=> GDP + UMP (R00968, EC 2.7.1.48). Catalysed by uridine kinase: SSA_0105, udK.
  UMP <=> Uridine. ITP + Uridine <=> IDP + UMP (R00970). Catalysed by uridine kinase: SSA_0105, udK.
  UMP <=> Uridine. dGTP + Uridine <=> dGDP + UMP (R01880). Catalysed by uridine kinase: SSA_0105, udK.
  UMP <=> Uridine. dTTP + Uridine <=> dTDP + UMP (R02097). Catalysed by uridine kinase: SSA_0105, udK.
  UMP <=> Uridine. dCTP + Uridine <=> dCDP + UMP (R02327). Catalysed by uridine kinase: SSA_0105, udK.
  UMP <=> Uridine. dUTP + Uridine <=> dUDP + UMP (R02332). Catalysed by uridine kinase: SSA_0105, udK.
  Thiamin diphosphate <=> Thiamin monophosphate. Thiamin diphosphate + H2O <=> Thiamin monophosphate + Orthophosphate (R00615, EC 3.6.1.-). Catalysed by ribosome biogenesis GTPase / thiamine phosphate phosphatase: SSA_2120.
  Thiamin diphosphate <=> Thiamin triphosphate. Thiamin diphosphate + ADP <=> Thiamin triphosphate + AMP (R11319, EC 2.7.4.3). Catalysed by adenylate kinase: adk.
  Inositol 1-phosphate <=> myo-Inositol. Inositol 1-phosphate + H2O <=> myo-Inositol + Orthophosphate (R01185, EC 3.1.3.25). Catalysed by myo-inositol-1(or 4)-monophosphatase: suhB.
  Menaquinone <=> Menaquinol. Menaquinone + H+ + NADH <=> Menaquinol + NAD+ (R02964, EC 1.6.5.2). Catalysed by NAD(P)H dehydrogenase (quinone): SSA_0047.
  L-Homocysteine <=> L-Methionine. S-Methyl-L-methionine + L-Homocysteine <=> 2 L-Methionine (R11063, EC 2.1.1.10). Catalysed by homocysteine S-methyltransferase: mmuM (SSA_1096).
  UDP-N-acetylmuramoyl-L-alanyl-gamma-D-glutamyl-meso-2,6-diaminopimelate <=> UDP-N-acetylmuramoyl-L-alanyl-D-glutamyl-6-carboxy-L-lysyl-D-alanyl-D-alanine. ATP + UDP-N-acetylmuramoyl-L-alanyl-gamma-D-glutamyl-meso-2,6-diaminopimelate + D-Alanyl-D-alanine <=> ADP + Orthophosphate + UDP-N-acetylmuramoyl-L-alanyl-D-glutamyl-6-carboxy-L-lysyl-D-alanyl-D-alanine (R04617, EC 6.3.2.10). Catalysed by UDP-N-acetylmuramoyl-tripeptide--D-alanyl-D-alanine ligase: murF (SSA_0692).
  UDP-N-acetylmuramoyl-L-alanyl-D-glutamyl-6-carboxy-L-lysyl-D-alanyl-D-alanine <=> Undecaprenyl-diphospho-N-acetylmuramoyl-L-alanyl-D-glutamyl-meso-2,6-diaminopimeloyl-D-alanyl-D-alanine. UDP-N-acetylmuramoyl-L-alanyl-D-glutamyl-6-carboxy-L-lysyl-D-alanyl-D-alanine + di-trans,poly-cis-Undecaprenyl phosphate <=> UMP + Undecaprenyl-diphospho-N-acetylmuramoyl-L-alanyl-D-glutamyl-meso-2,6-diaminopimeloyl-D-alanyl-D-alanine (R05630, EC 2.7.8.13). Catalysed by phospho-N-acetylmuramoyl-pentapeptide-transferase: mraY (SSA_1870).
  Undecaprenyl-diphospho-N-acetylmuramoyl-L-alanyl-D-glutamyl-meso-2,6-diaminopimeloyl-D-alanyl-D-alanine <=> Undecaprenyl-diphospho-N-acetylmuramoyl-(N-acetylglucosamine)-L-alanyl-D-glutamyl-meso-2,6-diaminopimeloyl-D-alanyl-D-alanine. Undecaprenyl-diphospho-N-acetylmuramoyl-L-alanyl-D-glutamyl-meso-2,6-diaminopimeloyl-D-alanyl-D-alanine + UDP-N-acetyl-alpha-D-glucosamine <=> Undecaprenyl-diphospho-N-acetylmuramoyl-(N-acetylglucosamine)-L-alanyl-D-glutamyl-meso-2,6-diaminopimeloyl-D-alanyl-D-alanine + UDP (R05032, EC 2.4.1.227). Catalysed by UDP-N-acetylglucosamine--N-acetylmuramyl-(pentapeptide) pyrophosphoryl-undecaprenol N-acetylglucosamine transferase: murG (SSA_0653).
  Sucrose <=> D-Glucose + D-Fructose. Sucrose + H2O <=> D-Fructose + D-Glucose (R00801, EC 3.2.1.26). Catalysed by beta-fructofuranosidase: scrB (SSA_0455).
  Sucrose <=> D-Glucose 1-phosphate. Sucrose + Orthophosphate <=> D-Fructose + D-Glucose 1-phosphate (R00803, EC 2.4.1.7). Catalysed by sucrose phosphorylase: gtfA (SSA_1006).
  Sucrose <=> D-Fructose. Sucrose + Dextran <=> D-Fructose + Dextran (R02120, EC 2.4.1.5). Catalysed by dextransucrase: gtfP (SSA_0613).
  alpha,alpha'-Trehalose 6-phosphate <=> D-Glucose. H2O + alpha,alpha'-Trehalose 6-phosphate <=> D-Glucose + D-Glucose 6-phosphate (R00837, EC 3.2.1.93). Catalysed by trehalose-6-phosphate hydrolase: dexS (SSA_1751).
  3-Dehydro-L-gulonate <=> 3-Dehydro-L-gulonate 6-phosphate. 3-Dehydro-L-gulonate + ATP <=> 3-Dehydro-L-gulonate 6-phosphate + ADP (R07127, EC 2.7.1.53). Catalysed by L-xylulokinase: SSA_2082.
  L-Xylulose <=> L-Xylulose 5-phosphate. ATP + L-Xylulose <=> ADP + L-Xylulose 5-phosphate (R01901, EC 2.7.1.53). Catalysed by L-xylulokinase: SSA_2082.
  O-Succinyl-L-homoserine <=> 2-Oxobutanoate. O-Succinyl-L-homoserine + H2O <=> 2-Oxobutanoate + Succinate + Ammonia (R00999, EC 2.5.1.48). Catalysed by cystathionine gamma-synthase: metB.
  O-Succinyl-L-homoserine <=> L-Homocysteine. O-Succinyl-L-homoserine + Hydrogen sulfide <=> L-Homocysteine + Succinate (R01288, EC 2.5.1.48). Catalysed by cystathionine gamma-synthase: metB.
  Nicotinate D-ribonucleotide <=> Nicotinate. Nicotinate D-ribonucleotide + Diphosphate + ADP + Orthophosphate <=> Nicotinate + 5-Phospho-alpha-D-ribose 1-diphosphate + ATP + H2O + H+ (R01724, EC 6.3.4.21). Catalysed by nicotinate phosphoribosyltransferase: pncB (SSA_1864).
  Nicotinate D-ribonucleoside <=> Nicotinate. Nicotinate D-ribonucleoside + Orthophosphate <=> Nicotinate + alpha-D-Ribose 1-phosphate + H+ (R02295, EC 2.4.2.1). Catalysed by purine-nucleoside phosphorylase: punA; purine-nucleoside phosphorylase: deoD, SSA_2046.
  NAD+ <=> NADP+. ATP + NAD+ <=> ADP + NADP+ (R00104, EC 2.7.1.23). Catalysed by NAD+ kinase: ppnK (SSA_1209).
  NAD+ <=> Nicotinamide. NAD+ + Histone N6-acetyl-L-lysine + H2O <=> Nicotinamide + Histone-L-lysine + O-Acetyl-ADP-ribose + H+ (R10633, EC 2.3.1.286). Catalysed by NAD-dependent protein deacetylase/lipoamidase: SSA_1256.
  NAD+ <=> Nicotinamide. NAD+ + Protein N6-acetyl-L-lysine + H2O <=> Nicotinamide + Protein lysine + O-Acetyl-ADP-ribose + H+ (R10634, EC 2.3.1.286). Catalysed by NAD-dependent protein deacetylase/lipoamidase: SSA_1256.
  dGDP <=> dGTP. dGTP + Pyruvate <=> dGDP + Phosphoenolpyruvate (R01858, EC 2.7.1.40). Catalysed by pyruvate kinase: pykF.
  dGDP <=> dGMP. ATP + dGMP <=> ADP + dGDP (R02090, EC 2.7.4.8). Catalysed by guanylate kinase: gmk.
  dCDP <=> dCMP. ATP + dCMP <=> ADP + dCDP (R01665, EC 2.7.4.25). Catalysed by CMP/dCMP kinase: cmk.
  L-Alanine <=> Pyruvate. L-Alanine + NAD+ + H2O <=> Pyruvate + Ammonia + NADH + H+ (R00396, EC 1.4.1.1). Catalysed by alanine dehydrogenase: SSA_1615.
  L-Alanine <=> D-Alanine (R00401, EC 5.1.1.1). Catalysed by alanine racemase: alr (SSA_0548).
  2,3-Dihydroxytoluene <=> 2-Hydroxy-6-keto-2,4-heptadienoate. 2,3-Dihydroxytoluene + Oxygen <=> 2-Hydroxy-6-keto-2,4-heptadienoate (R04089, EC 1.13.11.2). Catalysed by catechol 2,3-dioxygenase: SSA_1584.
  L-Citrulline <=> L-Arginine. L-Arginine + H2O <=> L-Citrulline + Ammonia (R00552, EC 3.5.3.6). Catalysed by arginine deiminase: sagP (SSA_0737).
  L-Arginine <=> D-Arginine (R00567, EC 5.1.1.10). Catalysed by amino-acid racemase: SSA_0042.
  Indole <=> L-Tryptophan. L-Serine + Indole <=> L-Tryptophan + H2O (R00674, EC 4.2.1.20). Catalysed by tryptophan synthase alpha chain: trpA; tryptophan synthase beta chain: trpB2, trpB.
  Pyridoxamine phosphate <=> Pyridoxamine. ATP + Pyridoxamine <=> ADP + Pyridoxamine phosphate (R02493, EC 2.7.1.35). Catalysed by pyridoxine kinase: pdxK, thiD.
  O-Phospho-L-serine <=> L-Cysteine. O-Phospho-L-serine + Hydrogen sulfide <=> L-Cysteine + Orthophosphate (R07274, EC 2.5.1.47). Catalysed by cysteine synthase: cysK.
  Thymine <=> Thymidine. Thymidine + Orthophosphate <=> Thymine + 2-Deoxy-D-ribose 1-phosphate (R01570, EC 2.4.2.2). Catalysed by pyrimidine-nucleoside phosphorylase: pdp.
  Thymidine <=> dTMP. ATP + Thymidine <=> ADP + dTMP (R01567, EC 2.7.1.21). Catalysed by thymidine kinase: tdk (SSA_1151).
  Thymidine <=> dTMP. dTMP + H2O <=> Thymidine + Orthophosphate (R01569, EC 3.1.3.-). Catalysed by pyrimidine 5'-nucleotidase: SSA_1311.
  Biotin <=> Biotinyl-5'-AMP. ATP + Biotin <=> Diphosphate + Biotinyl-5'-AMP (R01074, EC 6.3.4.15). Catalysed by BirA family transcriptional regulator, biotin operon repressor / biotin---[acetyl-CoA-carboxylase] ligase: birA (SSA_0999).
  Biotinyl-5'-AMP <=> Holo-[carboxylase]. Biotinyl-5'-AMP + Apo-[carboxylase] <=> AMP + Holo-[carboxylase] (R05145, EC 6.3.4.15). Catalysed by BirA family transcriptional regulator, biotin operon repressor / biotin---[acetyl-CoA-carboxylase] ligase: birA.
  HCO3- <=> CO2. HCO3- + H+ <=> CO2 + H2O (R10092, EC 4.2.1.1). Catalysed by carbonic anhydrase: SSA_2154.
  Starch <=> Dextrin. Starch <=> Dextrin + Maltose (R02112, EC 3.2.1.1, 3.2.1.133). Catalysed by alpha-amylase: amy (SSA_1024); cyclomaltodextrinase / maltogenic alpha-amylase / neopullulanase: dexB (SSA_1457).
  Cyclomaltodextrin <=> Maltodextrin. Cyclomaltodextrin + H2O <=> Maltodextrin (R03122, EC 3.2.1.54). Catalysed by cyclomaltodextrinase / maltogenic alpha-amylase / neopullulanase: dexB.
  Maltodextrin <=> Maltose. Maltodextrin + H2O <=> Maltose (R11262, EC 3.2.1.1, 3.2.1.133). Catalysed by alpha-amylase: amy; cyclomaltodextrinase / maltogenic alpha-amylase / neopullulanase: dexB.
  Maltose <=> D-Glucose. Amylose + n D-Glucose <=> n Maltose (R05196, EC 2.4.1.25). Catalysed by 4-alpha-glucanotransferase: malQ.
  S-Adenosyl-L-homocysteine <=> S-Inosyl-L-homocysteine. S-Adenosyl-L-homocysteine + H2O <=> S-Inosyl-L-homocysteine + Ammonia (R00193, EC 3.5.4.28). Catalysed by 5-methylthioadenosine/S-adenosylhomocysteine deaminase: SSA_0378.
  Tetrahydrobiopterin <=> 7,8-Dihydrobiopterin. Tetrahydrobiopterin + NADP+ <=> 7,8-Dihydrobiopterin + NADPH + H+ (R11765, EC 1.5.1.3). Catalysed by dihydrofolate reductase: dfrA.
  N-Acetylneuraminate <=> N-Acetyl-D-mannosamine. N-Acetylneuraminate <=> N-Acetyl-D-mannosamine + Pyruvate (R01811, EC 4.1.3.3). Catalysed by N-acetylneuraminate lyase: SSA_0078.
  Propanoate <=> Propanoyl phosphate. ATP + Propanoate <=> ADP + Propanoyl phosphate (R01353, EC 2.7.2.1, 2.7.2.15). Catalysed by acetate kinase: ackA; propionate kinase: SSA_0541.
  D-Galactosamine 6-phosphate <=> D-Tagatose 6-phosphate. D-Galactosamine 6-phosphate + H2O <=> D-Tagatose 6-phosphate + Ammonia (R08365, EC 3.5.99.-). Catalysed by D-galactosamine 6-phosphate deaminase/isomerase: agaS (SSA_0060).
  D-Tagatose 6-phosphate <=> D-Tagatose 1,6-bisphosphate. D-Tagatose 6-phosphate + ATP <=> D-Tagatose 1,6-bisphosphate + ADP (R03236, EC 2.7.1.11, 2.7.1.144). Catalysed by 6-phosphofructokinase 1: pfk; tagatose 6-phosphate kinase: lacC (SSA_1697).
  D-Tagatose 1,6-bisphosphate <=> D-Glyceraldehyde 3-phosphate. D-Tagatose 1,6-bisphosphate <=> Glycerone phosphate + D-Glyceraldehyde 3-phosphate (R01069, EC 4.1.2.40). Catalysed by tagatose 1,6-diphosphate aldolase: SSA_0061, lacD (SSA_1696).
  D-Tagatose 6-phosphate <=> D-Tagatose 1,6-bisphosphate. CTP + D-Tagatose 6-phosphate <=> CDP + D-Tagatose 1,6-bisphosphate (R03237, EC 2.7.1.11). Catalysed by 6-phosphofructokinase 1: pfk.
  D-Tagatose 6-phosphate <=> D-Tagatose 1,6-bisphosphate. UTP + D-Tagatose 6-phosphate <=> UDP + D-Tagatose 1,6-bisphosphate (R03238, EC 2.7.1.11). Catalysed by 6-phosphofructokinase 1: pfk.
  D-Tagatose 6-phosphate <=> D-Tagatose 1,6-bisphosphate. ITP + D-Tagatose 6-phosphate <=> IDP + D-Tagatose 1,6-bisphosphate (R03239, EC 2.7.1.11). Catalysed by 6-phosphofructokinase 1: pfk.
  myo-Inositol 4-phosphate <=> myo-Inositol. myo-Inositol 4-phosphate + H2O <=> myo-Inositol + Orthophosphate (R01186, EC 3.1.3.25). Catalysed by myo-inositol-1(or 4)-monophosphatase: suhB.
  Glycerone <=> Glycerone phosphate. Phosphoenolpyruvate + Glycerone <=> Pyruvate + Glycerone phosphate (R01012, EC 2.7.1.121). Catalysed by phosphoenolpyruvate---glycerone phosphotransferase subunit DhaK: SSA_0049; phosphoenolpyruvate---glycerone phosphotransferase subunit DhaL: SSA_0050; phosphoenolpyruvate---glycerone phosphotransferase subunit DhaM: SSA_0051.
  Glycerone <=> Glycerol. Glycerol + NAD+ <=> Glycerone + NADH + H+ (R01034, EC 1.1.1.6). Catalysed by glycerol dehydrogenase: gldA (SSA_0287).
  3,4-Dihydroxymandelaldehyde <=> 3,4-Dihydroxyphenylethyleneglycol. 3,4-Dihydroxyphenylethyleneglycol + NAD+ <=> 3,4-Dihydroxymandelaldehyde + NADH + H+ (R04880, EC 1.1.1.1). Catalysed by alcohol dehydrogenase: adhB; acetaldehyde dehydrogenase / alcohol dehydrogenase: adhE; alcohol dehydrogenase, propanol-preferring: adh.
  3'-Phosphoadenylyl sulfate <=> Adenylyl sulfate. 3'-Phosphoadenylyl sulfate + H2O <=> Adenylyl sulfate + Orthophosphate (R00508, EC 3.1.3.7). Catalysed by bifunctional oligoribonuclease and PAP phosphatase NrnA: SSA_1271.
  Galactitol <=> Galactitol 1-phosphate. Galactitol + Protein N(pi)-phospho-L-histidine <=> Galactitol 1-phosphate + Protein histidine (R05570, EC 2.7.1.200). Catalysed by galactitol PTS system EIIC component: SSA_2084.
  Lactose <=> Lactose 6'-phosphate. Protein N(pi)-phospho-L-histidine + Lactose <=> Protein histidine + Lactose 6'-phosphate (R04393, EC 2.7.1.207). Catalysed by lactose PTS system EIIA component: lacF (SSA_1694); lactose PTS system EIICB component: lacE (SSA_1693).
  Lactose 6'-phosphate <=> D-Galactose 6-phosphate. Lactose 6'-phosphate + H2O <=> beta-D-Glucose + D-Galactose 6-phosphate (R03256, EC 3.2.1.85). Catalysed by 6-phospho-beta-galactosidase: lacG (SSA_1692).
  D-Galactose 6-phosphate <=> D-Tagatose 6-phosphate (R03240, EC 5.3.1.26). Catalysed by galactose-6-phosphate isomerase: lacB (SSA_1698), lacA (SSA_1699).
  Raffinose <=> Sucrose. Raffinose + H2O <=> D-Galactose + Sucrose (R01103, EC 3.2.1.22). Catalysed by alpha-galactosidase: SSA_0419, SSA_1002.
  Raffinose <=> Melibiose. Raffinose + H2O <=> Melibiose + D-Fructose (R02410, EC 3.2.1.26). Catalysed by beta-fructofuranosidase: scrB.
  Melibiose <=> D-Glucose. Melibiose + H2O <=> D-Galactose + D-Glucose (R01101, EC 3.2.1.22). Catalysed by alpha-galactosidase: SSA_0419, SSA_1002.
  Stachyose <=> D-Gal alpha 1->6D-Gal alpha 1->6D-Glucose. Stachyose + H2O <=> D-Gal alpha 1->6D-Gal alpha 1->6D-Glucose + D-Fructose (R03635, EC 3.2.1.26). Catalysed by beta-fructofuranosidase: scrB.
  D-Gal alpha 1->6D-Gal alpha 1->6D-Glucose <=> D-Galactose. D-Gal alpha 1->6D-Gal alpha 1->6D-Glucose + H2O <=> D-Galactose + Melibiose (R05549, EC 3.2.1.22). Catalysed by alpha-galactosidase: SSA_0419, SSA_1002.
